One subsystem of SRR9206439.asm1 (Gibbons-Lab/2021_microbiome_course_data), a genome-scale metabolic model of an organism or community that the file does not name: 6 reactions and 6 genes.
The model file names no subsystems; reactions are grouped by the subsystem or pathway that their identifiers have in BiGG, VMH, KEGG or MetaCyc, so a group may be only a fragment of its pathway.

1. Se-Adenosylselenohomocysteine hydrolase, EC 3.3.1.1
   H2O + Se-Adenosylselenohomocysteine -> Adenosine + Selenohomocysteine  (cytosol)
   Genes: k141_92_38

2. Se-Adenosylselenohomocysteine hydrolase, EC 3.3.1.1
   H2O + Se-Adenosylselenohomocysteine <-> Adenosine + Selenohomocysteine  (cytosol)
   Genes: k141_92_38

3. Selenate adenylyltransferase, EC 2.7.7.4
   ATP + H+ + Selenate -> Adenylylselenate + Diphosphate  (cytosol)
   Genes: k141_8_15 or (k141_8_16 and k141_8_17)

4. Adenylyl-selenate kinase, EC 2.7.1.25
   Adenylylselenate + ATP -> 3'-Phosphoadenylylselenate + ADP + H+  (cytosol)
   Genes: k141_8_15 or (k141_8_16 and k141_8_17)

5. O3-Acetyl-L-serine acetate-lyase (adding hydrogen sulfide), cytosol, EC 2.5.1.47
   O-Acetyl-L-serine + Selenide -> Acetate + Selenocysteine  (cytosol)
   Genes: k141_5_7

6. Selenocysteine lyase (nadph)
   Nicotinamide adenine dinucleotide phosphate - reduced + Selenocysteine -> L-Alanine + Nicotinamide adenine dinucleotide phosphate + Selenide  (cytosol)
   Genes: k141_100_5

Genes: k141_5_7, k141_8_15, k141_8_16, k141_8_17, k141_92_38, k141_100_5

Subsystem: Selenoamino acid metabolism